Folate biosynthesis in Yarrowia lipolytica
Subsystem of v4.1.2 (Halion1/dFBA-Y.lipo), a genome-scale metabolic model of Yarrowia lipolytica. It holds 12 reactions and 8 genes.

reaction | equation | compartment | EC | gene rule | PMID
4-amino-4-deoxychorismate synthase | chorismate + L-glutamine -> 4-amino-4-deoxychorismate + L-glutamate | cytoplasm | 2.6.1.85 | YALI0A05379g | -
dihydrofolate synthase | 7,8-dihydropteroate + ATP + L-glutamate -> ADP + dihydrofolic acid + H+ + phosphate | cytoplasm | 6.3.2.12 | YALI0A10032g | 11731153
dihydrofolate reductase | dihydrofolic acid + H+ + NADPH -> NADP(+) + THF | cytoplasm | 1.5.1.3 | YALI0C12771g | -
tetrahydrofolate:L-glutamate gamma-ligase (ADP-forming) | ATP + L-glutamate + THF <-> 5,6,7,8-tetrahydrofolyl-L-glutamic acid + ADP + H+ + phosphate | cytoplasm | 6.3.2.17 | YALI0A10032g or YALI0E24497g | 10799479, 21190580
dihydrofolate reductase | dihydrofolic acid + H+ + NADPH -> NADP(+) + THF | mitochondrion | 1.5.1.3 | YALI0C12771g | -
dihydroneopterin aldolase | 7,8-dihydroneopterin -> 2-amino-6-(hydroxymethyl)-7,8-dihydropteridin-4-ol + glycolaldehyde | mitochondrion | 2.5.1.15, 2.7.6.3, 4.1.2.25 | YALI0A02541g | -
2-amino-4-hydroxy-6-hydroxymethyldihydropteridine diphosphokinase | 2-amino-6-(hydroxymethyl)-7,8-dihydropteridin-4-ol + ATP -> (2-amino-4-hydroxy-7,8-dihydropteridin-6-yl)methyl trihydrogen diphosphate + AMP + H+ | mitochondrion | 2.5.1.15, 2.7.6.3, 4.1.2.25 | YALI0A02541g | -
dihydropteroate synthase | (2-amino-4-hydroxy-7,8-dihydropteridin-6-yl)methyl trihydrogen diphosphate + 4-aminobenzoate -> 7,8-dihydropteroate + diphosphate | mitochondrion | 2.5.1.15, 2.7.6.3, 4.1.2.25 | YALI0A02541g | -
dihydropteroate synthase | 2-amino-6-(hydroxymethyl)-7,8-dihydropteridin-4-ol + 4-aminobenzoate -> 7,8-dihydropteroate + H2O | mitochondrion | 2.5.1.15, 2.7.6.3, 4.1.2.25 | YALI0A02541g | -
GTP cyclohydrolase I | GTP + H2O -> 7,8-dihydroneopterin 3'-triphosphate + formate + H+ | cytoplasm | 3.5.4.16 | YALI0A10310g | -
alkaline phosphatase (dihydroneopterin) | 7,8-dihydroneopterin 3'-triphosphate + 3 H2O -> 7,8-dihydroneopterin + 2 H+ + 3 phosphate | cytoplasm | 3.1.3.1, 3.1.3.54, 3.1.7.6 | YALI0F16709g | -
GTP cyclohydrolase II | GTP + 3 H2O -> 2,5-diamino-4-hydroxy-6-(5-phosphoribosylamino)pyrimidine + diphosphate + formate + 2 H+ | cytoplasm | 3.5.4.25 | YALI0E02288g | -

Genes: YALI0A02541g, YALI0A05379g, YALI0F16709g, YALI0C12771g, YALI0A10032g, YALI0A10310g, YALI0E02288g, YALI0E24497g